Bacillota_E_sp_3 (MetabioinfomicsLab/Sanguineti_2025_code): seed.pwy95
Organism: an organism or community that the file does not name
3 reactions and 1 gene.

- H+ + NADPH + Acetoacetyl-CoA → NADP + (S)-3-Hydroxybutyryl-CoA in the cytosol. (S)-3-Hydroxybutanoyl-CoA:NADP+ oxidoreductase (EC 1.1.1.157), encoded by mca_mca_bin_173119_contig_40410_2449_3222. KEGG R01976; MetaNetX MNXR100565.
- 2 H+ + NADPH + Acetoacetyl-CoA → NADP + 3-Hydroxybutanoyl-CoA in the cytosol. (S)-3-Hydroxybutanoyl-CoA:NADP+ oxidoreductase (EC 1.1.1.157), encoded by mca_mca_bin_173119_contig_40410_2449_3222. KEGG R05576; MetaNetX MNXR109694.
- H+ + NADH + 3-Oxoadipyl-CoA → NAD + (3S)-3-Hydroxyadipyl-CoA in the cytosol. (S)-3-hydroxyacyl-CoA:NAD+ oxidoreductase (EC 1.1.1.157), encoded by mca_mca_bin_173119_contig_40410_2449_3222. KEGG R06941; MetaNetX MNXR100555.